Tryptophan metabolism in an organism or community that the file does not name
Subsystem of SRR9275450.asm1 (Gibbons-Lab/2021_microbiome_course_data), a genome-scale metabolic model of an organism or community that the file does not name. It holds 3 reactions and 5 genes.
The model file names no subsystems; reactions are grouped by the subsystem or pathway that their identifiers have in BiGG, VMH, KEGG or MetaCyc, so a group may be only a fragment of its pathway.

- H2O + Indole 3 acetaldehyde + Nicotinamide adenine dinucleotide → 2 H+ + Indole 3 acetate + Nicotinamide adenine dinucleotide - reduced in the cytosol. Aldehyde dehydrogenase (indole-3-acetaldehyde, NAD) (EC 1.2.1.3), encoded by k141_68_131.
- 2 Oxoadipate + Coenzyme A + Nicotinamide adenine dinucleotide → CO2 + Glutaryl-CoA mitochondria + Nicotinamide adenine dinucleotide - reduced in the cytosol. ODH2E, no gene assigned.
- 2-Oxoglutarate + L-Tryptophan ⇌ L-Glutamate + Indolepyruvate in the cytosol. Tryptophan transaminase (EC 2.6.1.27), encoded by k141_25_20 or k141_68_150 or k141_75_21 or k141_76_5.

Genes: k141_68_131, k141_25_20, k141_68_150, k141_75_21, k141_76_5